Phosphatidylethanolamine Biosynthesis PE(22:5(7Z,10Z,13Z,16Z,19Z)/22:5(7Z,10Z,13Z,16Z,19Z)) (SMP0071710, PW072726)

Organism: Mus musculus
Category: Metabolite Pathway / Metabolic
Propagated by homology from PW016677

Description
Phosphatidylethanolamines (PE) are a class of phospholipids that incorporate a phosphoric acid headgroup into a diacylglycerol backbone. They are the second most abundant phospholipid in eukaryotic cell membranes, and contrary to phosphatidylcholine, it is concentrated with phosphatidylserine in the cell membrane's inner leaflet. In the visualization, all enzymes that are dark green in colour are membrane-localized. The first pathway synthesizes phosphatidylethanolamine from ethanolamine via the Kennedy pathway. First, the cytosol-localized enzyme choline/ethanolamine kinase catalyzes the conversion of choline into phosphocholine. Second, choline-phosphate cytidylyltransferase, localized to the endoplasmic reticulum membrane, catalyzes the conversion of phosphocholine to CDP-choline. Last, choline/ethanolaminephosphotransferase catalyzes phosphatidylcholine biosynthesis from CDP-choline. It requires either magnesium or manganese ions as cofactors. Phosphatidylethanolamine is also synthesized from phosphatidylserine at the mitochondrial inner membrane by phosphatidylserine decarboxylase. Phosphatidylserine, itself, is synthesized using a base-exchange reaction with phosphatidylcholine. This reaction is catalyzed by phosphatidylserine synthase which is located in the endoplasmic reticulum membrane.

Proteins
Phosphatidylserine synthase 1 (Ptdss1, Q99LH2); Ethanolamine-phosphate cytidylyltransferase (Pcyt2, Q922E4); Choline kinase alpha (Chka, O54804); Choline/ethanolaminephosphotransferase 1 (Cept1, Q8BGS7); Phosphatidylserine decarboxylase proenzyme, mitochondrial (Pisd, Q8BSF4)

Metabolites
Adenosine diphosphate; Adenosine triphosphate; CDP-Ethanolamine; Carbon dioxide; Choline; Cytidine monophosphate; Cytidine triphosphate; DG(22:5(7Z,10Z,13Z,16Z,19Z)/22:5(7Z,10Z,13Z,16Z,19Z)/0:0); Ethanolamine; Hydrogen Ion; L-Serine; O-Phosphoethanolamine; PC(22:5(7Z,10Z,13Z,16Z,19Z)/22:5(7Z,10Z,13Z,16Z,19Z)); PE(22:5(7Z,10Z,13Z,16Z,19Z)/22:5(7Z,10Z,13Z,16Z,19Z)); PS(22:5(7Z,10Z,13Z,16Z,19Z)/22:5(7Z,10Z,13Z,16Z,19Z)); Pyrophosphate

Reactions and transport
1. PC(22:5(7Z,10Z,13Z,16Z,19Z)/22:5(7Z,10Z,13Z,16Z,19Z)) + L-Serine => PS(22:5(7Z,10Z,13Z,16Z,19Z)/22:5(7Z,10Z,13Z,16Z,19Z)) + Choline; catalyst: Phosphatidylserine synthase 1 (Ptdss1); EC 2.7.8.-
2. Transport: PS(22:5(7Z,10Z,13Z,16Z,19Z)/22:5(7Z,10Z,13Z,16Z,19Z)) [Endoplasmic Reticulum Membrane] => PS(22:5(7Z,10Z,13Z,16Z,19Z)/22:5(7Z,10Z,13Z,16Z,19Z)) [Mitochondrial Inner Membrane]
3. PS(22:5(7Z,10Z,13Z,16Z,19Z)/22:5(7Z,10Z,13Z,16Z,19Z)) => Carbon dioxide + PE(22:5(7Z,10Z,13Z,16Z,19Z)/22:5(7Z,10Z,13Z,16Z,19Z)); catalyst: Phosphatidylserine decarboxylase proenzyme, mitochondrial (Pisd)
4. Transport: PE(22:5(7Z,10Z,13Z,16Z,19Z)/22:5(7Z,10Z,13Z,16Z,19Z)) [Endoplasmic Reticulum Membrane] => PE(22:5(7Z,10Z,13Z,16Z,19Z)/22:5(7Z,10Z,13Z,16Z,19Z)) [Mitochondrial Inner Membrane]
5. Ethanolamine + Adenosine triphosphate => Adenosine diphosphate + Hydrogen Ion + O-Phosphoethanolamine; catalyst: Choline kinase alpha (Chka); EC 2.7.1.82
6. Cytidine triphosphate + O-Phosphoethanolamine => CDP-Ethanolamine + Pyrophosphate; catalyst: Ethanolamine-phosphate cytidylyltransferase (Pcyt2); EC 2.7.7.14
7. CDP-Ethanolamine + DG(22:5(7Z,10Z,13Z,16Z,19Z)/22:5(7Z,10Z,13Z,16Z,19Z)/0:0) => Cytidine monophosphate + PE(22:5(7Z,10Z,13Z,16Z,19Z)/22:5(7Z,10Z,13Z,16Z,19Z)); catalyst: Choline/ethanolaminephosphotransferase 1 (Cept1)

Linked pathways
Phosphatidylcholine Biosynthesis via PC(22:5(7Z,10Z,13Z,16Z,19Z)/22:5(7Z,10Z,13Z,16Z,19Z))

References
PMID 19468303, PMID 15489334, PMID 15161093, PMID 21183079, PMID 10432300, PMID 16141072, PMID 6862014